One subsystem of Model Exported from COBRA Toolbox (emilpaulitz/PCM), a genome-scale metabolic model of Arabidopsis thaliana: 3 reactions and 3 genes.

1. ATP:propanoate adenylyltransferase, EC 6.2.1.1
   Adenosine 5-triphosphate + 2 H+, proton + Propanoate <=> Diphosphate, Pyrophosphate + Propionyladenylate  (chloroplast)
   Genes: lcl_NC_062965.1_prot_XP_047979740.1_6175

2. Propionyladenylate:CoA propionyltransferase, EC 6.2.1.1
   CoA + 2 H+, proton + Propionyladenylate <=> Adenosine 5-monophosphate + Propanoyl-CoA  (chloroplast)
   Genes: lcl_NC_062965.1_prot_XP_047979740.1_6175

3. malonyl-CoA carboxy-lyase (acetyl-CoA-forming), EC 4.1.1.9
   H+, proton + [FA0705] CoA 3:1;O2 [Malonyl-Coenzyme A] => CO2, carbon dioxide + [FA0705] CoA 2:0 [Acetyl coenzyme A]  (chloroplast)
   Genes: Potri.004G005500 or Potri.011G010400
   Note: Evidence and GPR from Uniprot or BRENDA

Subsystem: Propanoate metabolism